One subsystem of AGORA2 Dorea formicigenerans ATCC 27755, a genome-scale metabolic model of Dorea formicigenerans ATCC 27755, version 2.01: 7 reactions and 6 genes.

1. D-Fructose 1-Phosphate D-Glyceraldehyde-3-Phosphate-Lyase, EC 4.1.2.13
   D-Fructose 1-phosphate ⇌ Dihydroxyacetone phosphate + D-Glyceraldehyde  (cytosol)
   Genes: g.1356.peg.831

2. Triokinase, EC 2.7.1.28
   ATP + D-Glyceraldehyde → ADP + Glyceraldehyde 3-phosphate + proton  (cytosol)
   Genes: g.1356.peg.700

3. Fucokinase, EC 2.7.1.52
   ATP + L-fucose → ADP + L-Fucose 1-phosphate + proton  (cytosol)
   Genes: g.1356.peg.1304

4. Phosphomannomutase, EC 5.4.2.8
   D-Mannose 1-phosphate ⇌ D-Mannose 6-phosphate  (cytosol)
   Genes: g.1356.peg.2312

5. rhamnulokinase, EC 2.7.1.5
   ATP + L-Rhamnulose → ADP + proton + L-Rhamnulose 1-phosphate  (cytosol)
   Genes: g.1356.peg.2437

6. xylose isomerase, EC 5.3.1.5
   D-glucose ⇌ D-Fructose  (cytosol)
   Genes: g.1356.peg.1316

7. Hexokinase (D-Fructose:ATP), EC 2.7.1.1, 2.7.1.4
   ATP + D-Fructose → ADP + D-Fructose 6-phosphate + proton  (cytosol)

Genes: g.1356.peg.831, g.1356.peg.1304, g.1356.peg.2312, g.1356.peg.2437, g.1356.peg.700, g.1356.peg.1316

Subsystem: Fructose and mannose metabolism